One subsystem of Path2Models BMID000000141517, a genome-scale metabolic model of Francisella tularensis subsp. novicida (strain U112): 2 reactions and 3 genes.
The model assigns no subsystems; reactions are grouped by the KEGG pathway of their KEGG reaction, so a group may be only a fragment of its pathway. Arrows are two-way because the pipeline did not curate directions.

1. 4-Nitrophenyl phosphate phosphohydrolase, EC 3.1.3.1, 3.1.3.2, 3.1.3.41
   H2O + 4-nitrophenyl phosphate ⇌ H(+) + 4-nitrophenolate + phosphate  (intracellular)
   Genes: FTN_0022

2. R07833, EC 2.3.1.-
   CoA + 3-hydroxy-5- oxohexanoyl-CoA ⇌ acetyl-CoA(4-) + (S)-3-hydroxybutanoyl-CoA(4-)  (intracellular)
   Genes: FTN_0313 or FTN_0486

Subsystem: Aminobenzoate degradation